One subsystem of R_gnavus (DriesClose/Validation-PaRMMoSaHN), a genome-scale metabolic model of an organism or community that the file does not name: 9 reactions and 2 genes.

1. Acetamide amidohydrolase, EC 3.5.1.4
   H2O + Acetamide -> NH3 + Acetate  (cytosol)
   KEGG R00321; MetaNetX MNXR95815

2. L-Arginine:oxygen 2-oxidoreductase (decarboxylating), EC 1.13.12.1
   O2 + L-Arginine -> H2O + CO2 + 4-Guanidinobutanamide  (cytosol)
   Genes: BPNJPA_14590
   KEGG R00559; MetaNetX MNXR106583

3. 4-Guanidinobutanamide amidohydrolase, EC 3.5.1.4
   H2O + 4-Guanidinobutanamide -> NH3 + 4-Guanidinobutanoate  (cytosol)
   KEGG R03180; MetaNetX MNXR95812

4. 4-Guanidinobutanoate amidinohydrolase, EC 3.5.3.7
   H2O + 4-Guanidinobutanoate -> Urea + GABA  (cytosol)
   Genes: BPNJPA_14580
   KEGG R01990; MetaNetX MNXR100467

5. 2-phenylacetamide amidohydrolase, EC 3.5.1.4
   H2O + H+ + 2-Phenylacetamide -> NH3 + PACT  (cytosol)
   KEGG R02540; MetaNetX MNXR95813

6. Indole-3-acetamide amidohydrolase, EC 3.5.1.4
   H2O + Indole-3-acetamide -> NH3 + Indoleacetate  (cytosol)
   KEGG R03096; MetaNetX MNXR95814

7. AMID5, EC 3.5.1.4
   H2O + Acrylamide -> NH3 + Acrylate  (cytosol)
   KEGG R05551; MetaNetX MNXR95816

8. Acylamide aminohydrolase, EC 3.5.1.4
   H2O + Benzamide -> NH3 + Benzoate  (cytosol)
   KEGG R05590; MetaNetX MNXR109702

9. Monocarboxylic acid amide amidohydrolase, EC 3.5.1.4
   H2O + Monocarboxylic acid amide -> NH3 + Carboxylic acid  (cytosol)
   KEGG R03909; MetaNetX MNXR108518

Subsystem: L-arginine degradation X (arginine monooxygenase pathway)